Carbon metabolism - Lactobacillus helveticus R0052
KEGG pathway lhr01200
Organism: Lactobacillus helveticus R0052 (Prokaryotes > Bacteria > Bacilli > Lactobacillus)
Genes are placed on KEGG's reference pathway by orthology. The organism may not use every step.
Class: Pathway map

[Glycolysis, core module involving three-carbon compounds (module M00002, complete in this genome)]
(1) Glycerone phosphate <=> D-Glyceraldehyde 3-phosphate. D-Glyceraldehyde 3-phosphate <=> Glycerone phosphate (R01015, EC 5.3.1.1). Catalysed by triosephosphate isomerase (TIM): tpiA (R0052_08190).
(2) D-Glyceraldehyde 3-phosphate <=> 3-Phospho-D-glyceroyl phosphate. D-Glyceraldehyde 3-phosphate + Orthophosphate + NAD+ <=> 3-Phospho-D-glyceroyl phosphate + NADH + H+ (R01061, EC 1.2.1.12). Catalysed by glyceraldehyde 3-phosphate dehydrogenase (phosphorylating): R0052_08200.
(3) 3-Phospho-D-glyceroyl phosphate <=> 3-Phospho-D-glycerate. ATP + 3-Phospho-D-glycerate <=> ADP + 3-Phospho-D-glyceroyl phosphate (R01512, EC 2.7.2.3). Catalysed by phosphoglycerate kinase: pgk (R0052_08195).
(4) 3-Phospho-D-glycerate <=> 2-Phospho-D-glycerate. 2-Phospho-D-glycerate <=> 3-Phospho-D-glycerate (R01518, EC 5.4.2.11). Catalysed by 2,3-bisphosphoglycerate-dependent phosphoglycerate mutase: gpmA (R0052_01055), R0052_01820.
(5) 2-Phospho-D-glycerate <=> Phosphoenolpyruvate. 2-Phospho-D-glycerate <=> Phosphoenolpyruvate + H2O (R00658, EC 4.2.1.11). Catalysed by enolase 1/2/3: eno (R0052_00220), eno (R0052_07215).
(6) Phosphoenolpyruvate => Pyruvate. ATP + Pyruvate <=> ADP + Phosphoenolpyruvate (R00200, EC 2.7.1.40). Catalysed by pyruvate kinase: R0052_06780.

[Pentose phosphate pathway, oxidative phase, glucose-6P => ribulose-5P (module M00006, complete in this genome)]
(1) beta-D-Glucose 6-phosphate => D-Glucono-1,5-lactone 6-phosphate. beta-D-Glucose 6-phosphate + NADP+ <=> D-Glucono-1,5-lactone 6-phosphate + NADPH + H+ (R02736, EC 1.1.1.363, 1.1.1.49). Catalysed by glucose-6-phosphate 1-dehydrogenase: R0052_02485. Alternatively: beta-D-Glucose 6-phosphate + NAD+ <=> D-Glucono-1,5-lactone 6-phosphate + NADH + H+ (R10907, EC 1.1.1.363). Catalysed by glucose-6-phosphate 1-dehydrogenase: R0052_02485.
(2) D-Glucono-1,5-lactone 6-phosphate => 6-Phospho-D-gluconate. D-Glucono-1,5-lactone 6-phosphate + H2O <=> 6-Phospho-D-gluconate (R02035, EC 3.1.1.31). Catalysed by 6-phosphogluconolactonase: R0052_08475.
(3) 6-Phospho-D-gluconate => D-Ribulose 5-phosphate. 6-Phospho-D-gluconate + NADP+ <=> D-Ribulose 5-phosphate + CO2 + NADPH + H+ (R01528, EC 1.1.1.44). Catalysed by 6-phosphogluconate dehydrogenase: R0052_11930. Alternatively: 6-Phospho-D-gluconate + NAD+ <=> D-Ribulose 5-phosphate + CO2 + NADH + H+ (R10221, EC 1.1.1.343). Catalysed by 6-phosphogluconate dehydrogenase: R0052_11930.

[Cysteine biosynthesis, serine => cysteine (module M00021, complete in this genome)]
(1) L-Serine => O-Acetyl-L-serine. L-Serine + Acetyl-CoA <=> O-Acetyl-L-serine + CoA (R00586, EC 2.3.1.30). Catalysed by serine O-acetyltransferase: R0052_11210; serine O-acetyltransferase: R0052_04880.
(2) O-Acetyl-L-serine + Hydrogen sulfide => L-Cysteine. O-Acetyl-L-serine + Hydrogen sulfide <=> L-Cysteine + Acetate (R00897, EC 2.5.1.47). Catalysed by cysteine synthase: R0052_11200.

[Phosphate acetyltransferase-acetate kinase pathway, acetyl-CoA => acetate (module M00579, complete in this genome)]
(1) Acetyl-CoA <=> Acetyl phosphate. Acetyl-CoA + Orthophosphate <=> CoA + Acetyl phosphate (R00230, EC 2.3.1.8). Catalysed by phosphate acetyltransferase: eutD (R0052_08170).
(2) Acetyl phosphate <=> Acetate. ATP + Acetate <=> ADP + Acetyl phosphate (R00315, EC 2.7.2.1). Catalysed by acetate kinase: R0052_05945, R0052_08020, R0052_09410, R0052_11310.

[Glycolysis (Embden-Meyerhof pathway), glucose => pyruvate (module M00001, partly present)]
(1) alpha-D-Glucose => alpha-D-Glucose 6-phosphate. Reaction R01786 or R02189 or R09085. No gene is listed for this step.
(2) alpha-D-Glucose 6-phosphate <=> D-Fructose 6-phosphate (R13199, EC 5.3.1.9). Catalysed by glucose-6-phosphate isomerase: pgi (R0052_07970).
(3) D-Fructose 6-phosphate => D-Fructose 1,6-bisphosphate. ATP + D-Fructose 6-phosphate <=> ADP + D-Fructose 1,6-bisphosphate (R00756, EC 2.7.1.11). Catalysed by 6-phosphofructokinase 1: R0052_06785.
(4) D-Fructose 1,6-bisphosphate <=> Glycerone phosphate + D-Glyceraldehyde 3-phosphate (R01068, EC 4.1.2.13). Catalysed by fructose-bisphosphate aldolase, class II: R0052_02885.
(5) Glycerone phosphate <=> D-Glyceraldehyde 3-phosphate. Reaction R01015 (tpiA), as in step 1 of module M00002.
(6) D-Glyceraldehyde 3-phosphate <=> 3-Phospho-D-glyceroyl phosphate. Reaction R01061 (R0052_08200), as in step 2 of module M00002.
(7) 3-Phospho-D-glyceroyl phosphate <=> 3-Phospho-D-glycerate. Reaction R01512 (pgk), as in step 3 of module M00002.
(8) 3-Phospho-D-glycerate <=> 2-Phospho-D-glycerate. Reaction R01518 (gpmA, R0052_01820), as in step 4 of module M00002.
(9) 2-Phospho-D-glycerate <=> Phosphoenolpyruvate. Reaction R00658 (eno), as in step 5 of module M00002.
(10) Phosphoenolpyruvate => Pyruvate. Reaction R00200 (R0052_06780), as in step 6 of module M00002.

[Pentose phosphate pathway (Pentose phosphate cycle) (module M00004, partly present)]
(1) beta-D-Glucose 6-phosphate => D-Glucono-1,5-lactone 6-phosphate. Reaction R02736 (R0052_02485), as in step 1 of module M00006. Alternatively: Reaction R10907 (R0052_02485), as in step 1 of module M00006.
(2) D-Glucono-1,5-lactone 6-phosphate => 6-Phospho-D-gluconate. Reaction R02035 (R0052_08475), as in step 2 of module M00006.
(3) 6-Phospho-D-gluconate => D-Ribulose 5-phosphate. Reaction R01528 (R0052_11930), as in step 3 of module M00006. Alternatively: Reaction R10221 (R0052_11930), as in step 3 of module M00006.
(4) D-Ribulose 5-phosphate <=> D-Xylulose 5-phosphate (R01529, EC 5.1.3.1). Catalysed by ribulose-phosphate 3-epimerase: R0052_04490.
(5) From the product of step 3: D-Ribulose 5-phosphate <=> D-Ribose 5-phosphate. D-Ribose 5-phosphate <=> D-Ribulose 5-phosphate (R01056, EC 5.3.1.6). Catalysed by ribose 5-phosphate isomerase A: R0052_08855.
(6) D-Ribose 5-phosphate + D-Xylulose 5-phosphate <=> Sedoheptulose 7-phosphate + D-Glyceraldehyde 3-phosphate. Reaction R01641. No gene is listed for this step.
(7) Sedoheptulose 7-phosphate + D-Glyceraldehyde 3-phosphate <=> D-Erythrose 4-phosphate + D-Fructose 6-phosphate. Reaction R08575. No gene is listed for this step.
(8) D-Erythrose 4-phosphate + D-Xylulose 5-phosphate <=> D-Fructose 6-phosphate + D-Glyceraldehyde 3-phosphate. Reaction R01067. No gene is listed for this step.
(9) D-Fructose 6-phosphate <=> alpha-D-Glucose 6-phosphate. Reaction R13199 (pgi), as in step 2 of module M00001.
(10) alpha-D-Glucose 6-phosphate <=> beta-D-Glucose 6-phosphate (R02739, EC 5.3.1.9). Catalysed by glucose-6-phosphate isomerase: pgi.

[C4-dicarboxylic acid cycle, phosphoenolpyruvate carboxykinase type (module M00170, partly present)]
(1) Phosphoenolpyruvate => Oxaloacetate. Orthophosphate + Oxaloacetate <=> H2O + Phosphoenolpyruvate + CO2 (R00345, EC 4.1.1.31). Catalysed by phosphoenolpyruvate carboxylase: R0052_05745.
(2) Oxaloacetate <=> L-Aspartate. Reaction R00355. No gene is listed for this step.
(3) L-Aspartate <=> Oxaloacetate. Reaction R00355. No gene is listed for this step.
(4) Oxaloacetate => Phosphoenolpyruvate. ATP + Oxaloacetate <=> ADP + Phosphoenolpyruvate + CO2 (R00341, EC 4.1.1.49). Catalysed by phosphoenolpyruvate carboxykinase (ATP): R0052_09390.

[Further reactions]
Acetyl-CoA => Malonyl-CoA. ATP + Acetyl-CoA + HCO3- <=> ADP + Orthophosphate + Malonyl-CoA (R00742, EC 6.4.1.2). Catalysed by acetyl-CoA carboxylase, biotin carboxylase subunit: R0052_10995; acetyl-CoA carboxylase carboxyl transferase subunit alpha: R0052_10985; acetyl-CoA carboxylase carboxyl transferase subunit beta: R0052_10990; acetyl-CoA carboxylase biotin carboxyl carrier protein: R0052_11005.
Fumarate <=> (S)-Malate. (S)-Malate <=> Fumarate + H2O (R01082, EC 4.2.1.2). Catalysed by fumarate hydratase, class II: fumC (R0052_07135).
Acetoacetyl-CoA <=> Acetyl-CoA. 2 Acetyl-CoA <=> CoA + Acetoacetyl-CoA (R00238, EC 2.3.1.9). Catalysed by acetyl-CoA C-acetyltransferase: R0052_08660.
D-Erythrose 4-phosphate + Glycerone phosphate => Sedoheptulose 1,7-bisphosphate. Sedoheptulose 1,7-bisphosphate <=> Glycerone phosphate + D-Erythrose 4-phosphate (R01829, EC 4.1.2.13). Catalysed by fructose-bisphosphate aldolase, class II: R0052_02885.
Glycine => L-Serine. 5,10-Methylenetetrahydrofolate + Glycine + H2O <=> Tetrahydrofolate + L-Serine (R00945, EC 2.1.2.1). Catalysed by glycine hydroxymethyltransferase: glyA (R0052_01415).
Hydroxypyruvate => D-Glycerate. D-Glycerate + NAD+ <=> Hydroxypyruvate + NADH + H+ (R01388, EC 1.1.1.29). Catalysed by glycerate dehydrogenase: R0052_03815.
Formate + Tetrahydrofolate => 10-Formyltetrahydrofolate. Tetrahydrofolate + Formate + ATP <=> ADP + Orthophosphate + 10-Formyltetrahydrofolate (R00943, EC 6.3.4.3). Catalysed by formate--tetrahydrofolate ligase: R0052_03235, R0052_05260.
10-Formyltetrahydrofolate => 5,10-Methenyltetrahydrofolate. 5,10-Methenyltetrahydrofolate + H2O <=> 10-Formyltetrahydrofolate + H+ (R01655, EC 3.5.4.9). Catalysed by methylenetetrahydrofolate dehydrogenase (NADP+) / methenyltetrahydrofolate cyclohydrolase: R0052_04415.
5,10-Methenyltetrahydrofolate => 5,10-Methylenetetrahydrofolate. 5,10-Methylenetetrahydrofolate + NADP+ <=> 5,10-Methenyltetrahydrofolate + NADPH (R01220, EC 1.5.1.5). Catalysed by methylenetetrahydrofolate dehydrogenase (NADP+) / methenyltetrahydrofolate cyclohydrolase: R0052_04415.
5,10-Methylenetetrahydrofolate => 5-Methyltetrahydrofolate. 5-Methyltetrahydrofolate + NAD+ <=> 5,10-Methylenetetrahydrofolate + NADH + H+ (R07168, EC 1.5.1.54). Catalysed by methylenetetrahydrofolate reductase (NADH): R0052_10935.
D-Ribose 5-phosphate <=> 5-Phospho-alpha-D-ribose 1-diphosphate. ATP + D-Ribose 5-phosphate <=> AMP + 5-Phospho-alpha-D-ribose 1-diphosphate (R01049, EC 2.7.6.1). Catalysed by ribose-phosphate pyrophosphokinase: R0052_00760, R0052_01290.
alpha-D-Glucose 6-phosphate <=> beta-D-Fructose 6-phosphate (R02740, EC 5.3.1.9). Catalysed by glucose-6-phosphate isomerase: pgi.
L-Serine => Ammonia + Pyruvate. L-Serine <=> Pyruvate + Ammonia (R00220, EC 4.3.1.17). Catalysed by L-serine dehydratase: R0052_04175, R0052_04180.
Ammonia => Carbamoyl phosphate. ATP + Ammonia + HCO3- <=> ADP + Carbamoyl phosphate + H2O (R00150, EC 2.7.2.2). Catalysed by carbamate kinase: R0052_04925.
D-Gluconic acid => 6-Phospho-D-gluconate. ATP + D-Gluconic acid <=> ADP + 6-Phospho-D-gluconate (R01737, EC 2.7.1.12). Catalysed by gluconokinase: R0052_01910.

[Modules complete in this genome]
Cysteine biosynthesis, serine => cysteine (M00021)
Glycolysis, core module involving three-carbon compounds (M00002)
PRPP biosynthesis, ribose-5P => PRPP (M00005)
Pentose phosphate pathway, oxidative phase, glucose-6P => ribulose-5P (M00006)
Phosphate acetyltransferase-acetate kinase pathway, acetyl-CoA => acetate (M00579)
